# Glycerophospholipid metabolism - Lysinibacillus sp. MHQ-1
KEGG pathway lym00564
Organism: Lysinibacillus sp. MHQ-1 (Prokaryotes > Bacteria > Bacillati > Bacillota)
Derived from the reference map by orthology, which does not show that the pathway is active here.
Only part of this genome's gene assignments is listed here.
Class: Metabolism > Lipid metabolism

Reactions
CDP-diacylglycerol => Phosphatidylserine. CDP-diacylglycerol + L-Serine <=> CMP + Phosphatidylserine (R01800, EC 2.7.8.8). Catalysed by CDP-diacylglycerol---serine O-phosphatidyltransferase: pssA (OL548_28230).
Ethanolamine <=> Acetaldehyde. Ethanolamine <=> Acetaldehyde + Ammonia (R00749, EC 4.3.1.7). Catalysed by ethanolamine ammonia-lyase small subunit: eutC (OL548_16355).
